Glycerophospholipid metabolism in Lactobacillus paragasseri K7
Subsystem of Lactobacillus gasseri K7 (Tjmoutinho/Lactobacillus), a genome-scale metabolic model of Lactobacillus paragasseri K7. It holds 8 reactions and 7 genes.
The model file names no subsystems; reactions are grouped by the subsystem or pathway that their identifiers have in BiGG, VMH, KEGG or MetaCyc, so a group may be only a fragment of its pathway.

1. sn-Glycero-3-phosphocholine glycerophosphohydrolase (rxn00758_c), EC 3.1.4.2, 3.1.4.46
   H2O + Glycerophosphocholine → H+ + Glycerol-3-phosphate + Choline  (cytosol)
   Genes: 1334627_._3_._peg_._1893 or 1334627_._3_._peg_._803

2. sn-Glycerol-3-phosphate:NADP+ 2-oxidoreductase (rxn00612_c), EC 1.1.1.94
   NADP + Glycerol-3-phosphate ⇌ NADPH + H+ + Glycerone-phosphate  (cytosol)
   Genes: 1334627_._3_._peg_._238 or 1334627_._3_._peg_._238

3. sn-Glycerol-3-phosphate:NAD+ 2-oxidoreductase (rxn00611_c), EC 1.1.1.8, 1.1.1.94
   NAD + Glycerol-3-phosphate ⇌ NADH + H+ + Glycerone-phosphate  (cytosol)
   Genes: 1334627_._3_._peg_._238 or 1334627_._3_._peg_._238

4. sn-Glycero-3-phosphoethanolamine glycerophosphohydrolase (rxn01073_c), EC 3.1.4.2, 3.1.4.46
   H2O + Glycerophosphoethanolamine ⇌ H+ + Glycerol-3-phosphate + Aminoethanol  (cytosol)
   Genes: 1334627_._3_._peg_._1893 or 1334627_._3_._peg_._803

5. CTP:sn-glycerol-3-phosphate cytidylyltransferase (rxn00621_c), EC 2.7.7.39
   CTP + Glycerol-3-phosphate ⇌ PPi + CDPglycerol  (cytosol)
   Genes: 1334627_._3_._peg_._1278

6. ethanolamine ammonia-lyase (acetaldehyde-forming) (rxn00539_c), EC 4.3.1.7
   Aminoethanol ⇌ NH3 + Acetaldehyde  (cytosol)
   Genes: 1334627_._3_._peg_._1920

7. ATP:choline phosphotransferase (rxn00751_c), EC 2.7.1.32
   ATP + Choline ⇌ ADP + H+ + Phosphocholine  (cytosol)
   Genes: 1334627_._3_._peg_._1227

8. CTP:ethanolamine-phosphate cytidylyltransferase (rxn01479_c), EC 2.7.7.14
   CTP + Phosphoethanolamine ⇌ PPi + CDPethanolamine  (cytosol)
   Genes: 1334627_._3_._peg_._316